# Peptidoglycan biosynthesis - Rhodococcus sp. AH-ZY2
KEGG pathway rhoy00550
Organism: Rhodococcus sp. AH-ZY2 (Prokaryotes > Bacteria > Actinomycetota > Rhodococcus)
Projected from a reference pathway through KEGG orthologs, so not all of it need apply to this organism.
Class: Metabolism > Glycan biosynthesis and metabolism

[Reactions]
* UDP-N-acetyl-alpha-D-glucosamine => UDP-N-acetyl-3-(1-carboxyvinyl)-D-glucosamine. Phosphoenolpyruvate + UDP-N-acetyl-alpha-D-glucosamine <=> UDP-N-acetyl-3-(1-carboxyvinyl)-D-glucosamine + Orthophosphate (R00660, EC 2.5.1.7). Catalysed by UDP-N-acetylglucosamine 1-carboxyvinyltransferase: murA (QNA09_07745).
* UDP-N-acetyl-3-(1-carboxyvinyl)-D-glucosamine => UDP-N-acetylmuramate. UDP-N-acetylmuramate + NAD+ <=> UDP-N-acetyl-3-(1-carboxyvinyl)-D-glucosamine + NADH + H+ (R03191, EC 1.3.1.98). Catalysed by UDP-N-acetylmuramate dehydrogenase: QNA09_17110.
* UDP-N-acetylmuramate => UDP-N-acetylmuramoyl-L-alanine. ATP + UDP-N-acetylmuramate + L-Alanine <=> ADP + Orthophosphate + UDP-N-acetylmuramoyl-L-alanine (R03193, EC 6.3.2.8). Catalysed by UDP-N-acetylmuramate--alanine ligase: murC (QNA09_13025).
* UDP-N-acetylmuramoyl-L-alanine => UDP-N-acetylmuramoyl-L-alanyl-D-glutamate. ATP + UDP-N-acetylmuramoyl-L-alanine + D-Glutamate <=> ADP + Orthophosphate + UDP-N-acetylmuramoyl-L-alanyl-D-glutamate (R02783, EC 6.3.2.9). Catalysed by UDP-N-acetylmuramoylalanine--D-glutamate ligase: murD (QNA09_13040).
* UDP-N-acetylmuramoyl-L-alanyl-gamma-D-glutamyl-L-lysine + D-Alanyl-D-alanine => UDPMurNAc(oyl-L-Ala-D-gamma-Glu-L-Lys-D-Ala-D-Ala). ATP + UDP-N-acetylmuramoyl-L-alanyl-gamma-D-glutamyl-L-lysine + D-Alanyl-D-alanine <=> ADP + Orthophosphate + UDPMurNAc(oyl-L-Ala-D-gamma-Glu-L-Lys-D-Ala-D-Ala) (R04573, EC 6.3.2.10). Catalysed by UDP-N-acetylmuramoyl-tripeptide--D-alanyl-D-alanine ligase: murF (QNA09_13050).
* UDPMurNAc(oyl-L-Ala-D-gamma-Glu-L-Lys-D-Ala-D-Ala) + di-trans,poly-cis-Undecaprenyl phosphate => MurAc(oyl-L-Ala-D-gamma-Glu-L-Lys-D-Ala-D-Ala)-diphospho-undecaprenol. UDPMurNAc(oyl-L-Ala-D-gamma-Glu-L-Lys-D-Ala-D-Ala) + di-trans,poly-cis-Undecaprenyl phosphate <=> UMP + MurAc(oyl-L-Ala-D-gamma-Glu-L-Lys-D-Ala-D-Ala)-diphospho-undecaprenol (R05629, EC 2.7.8.13). Catalysed by phospho-N-acetylmuramoyl-pentapeptide-transferase: mraY (QNA09_13045).
* MurAc(oyl-L-Ala-D-gamma-Glu-L-Lys-D-Ala-D-Ala)-diphospho-undecaprenol => Undecaprenyl-diphospho-N-acetylmuramoyl-(N-acetylglucosamine)-L-alanyl-gamma-D-glutamyl-L-lysyl-D-alanyl-D-alanine. MurAc(oyl-L-Ala-D-gamma-Glu-L-Lys-D-Ala-D-Ala)-diphospho-undecaprenol + UDP-N-acetyl-alpha-D-glucosamine <=> Undecaprenyl-diphospho-N-acetylmuramoyl-(N-acetylglucosamine)-L-alanyl-gamma-D-glutamyl-L-lysyl-D-alanyl-D-alanine + UDP (R05662, EC 2.4.1.227). Catalysed by UDP-N-acetylglucosamine--N-acetylmuramyl-(pentapeptide) pyrophosphoryl-undecaprenol N-acetylglucosamine transferase: murG (QNA09_13030).
* Undecaprenyl-diphospho-N-acetylmuramoyl-(N-acetylglucosamine)-L-alanyl-gamma-D-glutamyl-L-lysyl-D-alanyl-D-alanine => Undecaprenyl-diphospho-N-acetylmuramoyl-(N-acetylglucosamine)-L-alanyl-D-isoglutaminyl-L-lysyl-D-alanyl-D-alanine. ATP + Undecaprenyl-diphospho-N-acetylmuramoyl-(N-acetylglucosamine)-L-alanyl-gamma-D-glutamyl-L-lysyl-D-alanyl-D-alanine + Ammonia <=> ADP + Orthophosphate + Undecaprenyl-diphospho-N-acetylmuramoyl-(N-acetylglucosamine)-L-alanyl-D-isoglutaminyl-L-lysyl-D-alanyl-D-alanine (R05030, EC 6.3.5.13). Catalysed by lipid II isoglutaminyl synthase (glutamine-hydrolysing): QNA09_26455; lipid II isoglutaminyl synthase (glutamine-hydrolysing): QNA09_26460.
* UDP-N-acetylmuramoyl-L-alanyl-D-glutamate => UDP-N-acetylmuramoyl-L-alanyl-gamma-D-glutamyl-meso-2,6-diaminopimelate. ATP + UDP-N-acetylmuramoyl-L-alanyl-D-glutamate + meso-2,6-Diaminoheptanedioate <=> ADP + Orthophosphate + UDP-N-acetylmuramoyl-L-alanyl-gamma-D-glutamyl-meso-2,6-diaminopimelate (R02788, EC 6.3.2.13). Catalysed by UDP-N-acetylmuramoyl-L-alanyl-D-glutamate--2,6-diaminopimelate ligase: QNA09_13055.
* UDP-N-acetylmuramoyl-L-alanyl-gamma-D-glutamyl-meso-2,6-diaminopimelate + D-Alanyl-D-alanine => UDP-N-acetylmuramoyl-L-alanyl-D-glutamyl-6-carboxy-L-lysyl-D-alanyl-D-alanine. ATP + UDP-N-acetylmuramoyl-L-alanyl-gamma-D-glutamyl-meso-2,6-diaminopimelate + D-Alanyl-D-alanine <=> ADP + Orthophosphate + UDP-N-acetylmuramoyl-L-alanyl-D-glutamyl-6-carboxy-L-lysyl-D-alanyl-D-alanine (R04617, EC 6.3.2.10). Catalysed by UDP-N-acetylmuramoyl-tripeptide--D-alanyl-D-alanine ligase: murF.
* UDP-N-acetylmuramoyl-L-alanyl-D-glutamyl-6-carboxy-L-lysyl-D-alanyl-D-alanine + di-trans,poly-cis-Undecaprenyl phosphate => Undecaprenyl-diphospho-N-acetylmuramoyl-L-alanyl-D-glutamyl-meso-2,6-diaminopimeloyl-D-alanyl-D-alanine. UDP-N-acetylmuramoyl-L-alanyl-D-glutamyl-6-carboxy-L-lysyl-D-alanyl-D-alanine + di-trans,poly-cis-Undecaprenyl phosphate <=> UMP + Undecaprenyl-diphospho-N-acetylmuramoyl-L-alanyl-D-glutamyl-meso-2,6-diaminopimeloyl-D-alanyl-D-alanine (R05630, EC 2.7.8.13). Catalysed by phospho-N-acetylmuramoyl-pentapeptide-transferase: mraY.
* Undecaprenyl-diphospho-N-acetylmuramoyl-L-alanyl-D-glutamyl-meso-2,6-diaminopimeloyl-D-alanyl-D-alanine => Undecaprenyl-diphospho-N-acetylmuramoyl-(N-acetylglucosamine)-L-alanyl-D-glutamyl-meso-2,6-diaminopimeloyl-D-alanyl-D-alanine. Undecaprenyl-diphospho-N-acetylmuramoyl-L-alanyl-D-glutamyl-meso-2,6-diaminopimeloyl-D-alanyl-D-alanine + UDP-N-acetyl-alpha-D-glucosamine <=> Undecaprenyl-diphospho-N-acetylmuramoyl-(N-acetylglucosamine)-L-alanyl-D-glutamyl-meso-2,6-diaminopimeloyl-D-alanyl-D-alanine + UDP (R05032, EC 2.4.1.227). Catalysed by UDP-N-acetylglucosamine--N-acetylmuramyl-(pentapeptide) pyrophosphoryl-undecaprenol N-acetylglucosamine transferase: murG.
* UDP-N-acetyl-3-(1-carboxyvinyl)-D-glucosamine => UDP-N-acetylmuramate. UDP-N-acetylmuramate + NADP+ <=> UDP-N-acetyl-3-(1-carboxyvinyl)-D-glucosamine + NADPH + H+ (R03192, EC 1.3.1.98). Catalysed by UDP-N-acetylmuramate dehydrogenase: QNA09_17110.
* D-Alanine <=> D-Alanyl-D-alanine. ATP + 2 D-Alanine <=> ADP + Orthophosphate + D-Alanyl-D-alanine (R01150, EC 6.3.2.4). Catalysed by D-alanine-D-alanine ligase: QNA09_13895.
* trans,trans-Farnesyl diphosphate => di-trans,poly-cis-Undecaprenyl diphosphate. trans,trans-Farnesyl diphosphate + 8 Isopentenyl diphosphate <=> di-trans,poly-cis-Undecaprenyl diphosphate + 8 Diphosphate (R06447, EC 2.5.1.31). Catalysed by undecaprenyl diphosphate synthase: QNA09_13680.
* di-trans,poly-cis-Undecaprenyl diphosphate => di-trans,poly-cis-Undecaprenyl phosphate. di-trans,poly-cis-Undecaprenyl diphosphate + H2O <=> di-trans,poly-cis-Undecaprenyl phosphate + Orthophosphate (R05627, EC 3.6.1.27). Catalysed by undecaprenyl-diphosphatase: QNA09_11150.

[Other genes on the map]
* QNA09_19275: biosynthetic peptidoglycan transglycosylase [K03814; EC 2.4.99.28]
* ftsW (QNA09_00075): (GenBank) putative lipid II flippase FtsW [K03588; EC 2.4.99.28]
* ftsW (QNA09_13035): (GenBank) putative lipid II flippase FtsW [K03588; EC 2.4.99.28]
* QNA09_23825: FtsW/RodA/SpoVE family cell cycle protein [K03588; EC 2.4.99.28]
* QNA09_13060: penicillin-binding protein 2 [K03587; EC 3.4.16.4]
* QNA09_23820: penicillin-binding protein 2 [K05364]
* dacB (QNA09_00915): (GenBank) D-alanyl-D-alanine carboxypeptidase/D-alanyl-D-alanine-endopeptidase [K07259; EC 3.4.16.4, 3.4.21.-]
